inosine-5'-phosphate biosynthesis III in Lachnospiraceae bacterium
Subsystem of Generated by homology with MetaCyc database (JunGeng/Microbiota-D3), a genome-scale metabolic model of Lachnospiraceae bacterium. It holds 3 reactions and 4 genes.

- IMP + H2O ⇌ 5-formamido-1-(5-phospho-D-ribosyl)-imidazole-4-carboxamide in the system. inosine monophosphate cyclohydrolase;IMP cyclohydrolase (EC 3.5.4.10), encoded by WP_009254421.1. Rhea 18448; KEGG R01127.
- ATP + L-aspartate + 5-amino-1-(5-phospho-D-ribosyl)imidazole-4-carboxylate → ADP + 5'-phosphoribosyl-4-(N-succinocarboxamide)-5-aminoimidazole + H+ + phosphate in the system. phosphoribosylaminoimidazole-succinocarboxamide synthase;phosphoribosylamidoimidazole-succinocarboxamide synthetase (EC 6.3.2.6), encoded by WP_009250782.1 or WP_009254652.1. Rhea 22628; KEGG R04591.
- 5'-phosphoribosyl-4-(N-succinocarboxamide)-5-aminoimidazole ⇌ 5-amino-1-(5-phospho-D-ribosyl)imidazole-4-carboxamide + fumarate in the system. adenylosuccinate lyase;SAICAR lyase;5'-phosphoribosyl-4-(N-succinocarboxamide)-5-aminoimidazole lyase (EC 4.3.2.2), encoded by WP_009250780.1. Rhea 23923; KEGG R04559.

Genes: WP_009254421.1, WP_009250780.1, WP_009250782.1, WP_009254652.1